AGORA 1.03 Bifidobacterium animalis lactis Bl-04, ATCC SD5219: Starch and sucrose metabolism
Organism: Bifidobacterium animalis lactis Bl-04, ATCC SD5219
19 reactions and 10 genes.

- cellobiose + H2O → 2 D-glucose in the cytosol. 1,4-beta-D-Glucan glucohydrolase (EC 3.2.1.21, 3.2.1.74), encoded by 580050.13.peg.152 or 580050.13.peg.45.
- H2O + alpha-Methyl-D-glucoside ⇌ D-glucose + methanol in the cytosol. beta-glucosidase (methyl-alpha-D-glucoside), encoded by 580050.13.peg.152 or 580050.13.peg.45.
- H2O + beta-Methylglucoside ⇌ D-glucose + methanol in the cytosol. beta-glucosidase, encoded by 580050.13.peg.152 or 580050.13.peg.45.
- cellobiose + H2O ⇌ 2 beta D-glucose in the cytosol. 1,4-beta-D-Glucan glucohydrolase, reversible, encoded by (580050.13.peg.152 or 580050.13.peg.45) or 580050.13.peg.1548.
- Dextrin + 5 H2O → 6 D-glucose in the cytosol. Maltodextrin glucosidase (dextrin), encoded by 580050.13.peg.1586.
- Glycogen + H+ + phosphate ⇌ D-Glucose 1-phosphate + glycogen(n-1) in the cytosol. Glycogen phosphorylase, encoded by 580050.13.peg.74.
- H2O + Isomaltose, Brachiose → 2 D-glucose in the cytosol. Isomaltose 6-alpha-D-glucanohydrolase, encoded by 580050.13.peg.1586.
- Trehalose ⇌ Maltose in the cytosol. maltose trehalose isomerase (EC 5.4.99.16), encoded by 580050.13.peg.1564.
- Maltose + maltotriose → D-glucose + Maltotetraose in the cytosol. Amylomaltase (maltotriose) (EC 2.4.1.25), encoded by 580050.13.peg.385 or 580050.13.peg.1565.
- Maltose + Maltotetraose → D-glucose + maltopentaose in the cytosol. Amylomaltase (maltotetraose) (EC 2.4.1.25), encoded by 580050.13.peg.385 or 580050.13.peg.1565.
- Maltose + maltopentaose → D-glucose + Maltohexaose in the cytosol. Amylomaltase (maltopentaose) (EC 2.4.1.25), encoded by 580050.13.peg.385 or 580050.13.peg.1565.
- Maltose + Maltohexaose → D-glucose + maltoheptaose in the cytosol. Amylomaltase (maltohexaose) (EC 2.4.1.25), encoded by 580050.13.peg.385 or 580050.13.peg.1565.
- H2O + maltoheptaose → D-glucose + Maltohexaose in the cytosol. Maltodextrin glucosidase (maltoheptaose) (EC 3.2.1.20), encoded by 580050.13.peg.1586.
- H2O + Maltohexaose → D-glucose + maltopentaose in the cytosol. Maltodextrin glucosidase (maltohexaose) (EC 3.2.1.20), encoded by 580050.13.peg.1586.
- H2O + maltopentaose → D-glucose + Maltotetraose in the cytosol. Maltodextrin glucosidase (maltopentaose) (EC 3.2.1.20, 3.2.1.74), encoded by 580050.13.peg.1586.
- H2O + Maltotetraose → D-glucose + maltotriose in the cytosol. Maltodextrin glucosidase (maltotetraose), encoded by 580050.13.peg.1586.
- H2O + maltotriose → D-glucose + Maltose in the cytosol. Maltodextrin Glucosidase (Maltotriose) (EC 3.2.1.20), encoded by 580050.13.peg.1586.
- H2O + Maltose → 2 D-glucose in the cytosol. Alpha-Glucosidase (EC 3.2.1.20), encoded by 580050.13.peg.1586 or 580050.13.peg.1571.
- Acetyl-CoA + Maltose ⇌ Acetyl-maltose + CoA in the cytosol. maltose O-acetyltransferase (EC 2.3.1.79), encoded by 580050.13.peg.1138.